One subsystem of Mada85 (Talon-Jost/SynCom), a genome-scale metabolic model of an organism or community that the file does not name: 3 reactions and 1 gene.

1. N,N-dimethylaniline,NADPH:oxygen oxidoreductase(N-oxide-forming), EC 1.14.13.8, 1.13.12.11
   H+ + O2 + NADPH + N,N-Dimethylaniline <-> H2O + NADP + N,N-Dimethylaniline N-oxide  (cytosol)
   Genes: gnl_DSMZ_unitig_0_quiver_consensus_1993539_1994741

2. N,N,N-trimethylamine,NADPH:oxygen oxidoreductase (N-oxide-forming), EC 1.14.13.8, 1.13.12.11
   O2 + NADH + (CH3)3N -> H2O + NAD + (CH3)3NO  (cytosol)
   Genes: gnl_DSMZ_unitig_0_quiver_consensus_1993539_1994741

3. tamoxifen,NADPH:oxygen oxidoreductase (N-oxide-forming), EC 1.14.13.8, 1.13.12.11
   O2 + NADPH + Tamoxifen <-> H2O + NADP + Tamoxifen N-oxide  (cytosol)
   Genes: gnl_DSMZ_unitig_0_quiver_consensus_1993539_1994741

Subsystem: taurine biosynthesis I